One subsystem of 1196184.3 (emmamglass/PATHGENN), a genome-scale metabolic model of Listeria monocytogenes serotype 1/2a str. 08-6997: 12 reactions and 19 genes.
The model file names no subsystems; reactions are grouped by the subsystem or pathway that their identifiers have in BiGG, VMH, KEGG or MetaCyc, so a group may be only a fragment of its pathway.
Identifiers like lmo:lmo1907 are KEGG genes, often of other species, which seem to stand in for this genome's matching genes.

- tetrahydrodipicolinate + NAD <-> Dihydrodipicolinate + NADH + H+ in the cytosol. (S)-2,3,4,5-tetrahydropyridine-2,6-dicarboxylate:NAD(P)+ oxidoreductase (EC 1.3.1.26), encoded by lmo:lmo1907.
- NADP + tetrahydrodipicolinate <-> NADPH + H+ + Dihydrodipicolinate in the cytosol. (S)-2,3,4,5-tetrahydropyridine-2,6-dicarboxylate:NAD(P)+ oxidoreductase (EC 1.3.1.26), encoded by lmo:lmo1907.
- N-Succinyl-L-2,6-diaminopimelate + H2O <-> Succinate + LL-2,6-Diaminopimelate in the cytosol. N-Succinyl-LL-2,6-diaminoheptanedioate amidohydrolase (EC 3.5.1.18), encoded by lacy:A4V08_35160 or lmn:LM5578_1767 or lmn:LM5578_0310 or skl:C7J89_02830.
- LL-2,6-Diaminopimelate <-> meso-2,6-Diaminopimelate in the cytosol. DAPE (EC 5.1.1.7), encoded by lmo:lmo2018.
- ATP + meso-2,6-Diaminopimelate + UDP-N-acetylmuramoyl-L-alanyl-D-glutamate -> UDP-N-acetylmuramoyl-L-alanyl-D-gamma-glutamyl-meso-2-6-diaminopimelate + ADP + Phosphate + H+ in the cytosol. Udp-N-Acetylmuramoyl-L-Alanyl-D-Glutamate:(L)-Meso-2,6-Diaminoheptanedioate Gamma-Ligase (Adp-Forming) (EC 6.3.2.13), encoded by lmn:LM5578_2241.
- Ala-Ala + UDP-N-acetylmuramoyl-L-alanyl-D-gamma-glutamyl-meso-2-6-diaminopimelate + ATP <-> UDP-N-acetylmuramoyl-L-alanyl-D-glutamyl-6-carboxy-L-lysyl-D-alanyl- D-alanine + ADP + Phosphate + H+ in the cytosol. UDP-N-acetylmuramoyl-L-alanyl-D-glutamyl-meso-2,6-diaminopimeloyl-D-alanyl-D-alanine synthetase (EC 6.3.2.10, 6.3.2.15), encoded by kim:G3T16_04170 or lmn:LM5578_0935 or halk:CUU95_12670 or hmo:HM1_1592 or dsf:UWK_01734.
- H+ + meso-2,6-Diaminopimelate -> L-Lysine + CO2 in the cytosol. DAP-decarboxylase (EC 4.1.1.20), encoded by lmn:LM5578_2153.
- N-acetyl-LL-2,6-diaminopimelate + H2O <-> LL-2,6-Diaminopimelate + Acetate in the cytosol. N6-Acetyl-LL-2,6-diaminoheptanedioate amidohydrolase (EC 3.5.1.47), encoded by lmo:lmo1012.
- L-2-Aminoadipate + 2-Oxoglutarate <-> 2-Oxoadipate + L-Glutamate in the cytosol. 2-Aminoadipic Aminotransferase (EC 2.6.1.39), encoded by lmoe:BN418_2525 or clb:Clo1100_2190.
- 2-Oxoglutarate + N-Succinyl-L-2,6-diaminopimelate <-> N-Succinyl-L-2-amino-6-oxopimelate + L-Glutamate in the cytosol. N-Succinyl-L-2,6-Diaminoheptanedioate:2-Oxoglutarate Amino-Transferase (EC 2.6.1.17), encoded by lmo:lmo1588.
- N-acetyl-LL-2,6-diaminopimelate + 2-Oxoglutarate <-> L-2-Acetamido-6-oxopimelate + L-Glutamate in the cytosol. Acetyl-L,L-diaminopimelate aminotransferase (EC 2.6.1.-), encoded by lmn:LM5578_1088.
- H2O + Acetyl-CoA + tetrahydrodipicolinate <-> L-2-Acetamido-6-oxopimelate + CoA in the cytosol. Acetyl-CoA:L-2,3,4,5-tetrahydrodipicolinate N2-acetyltransferase (EC 2.3.1.89), encoded by lmo:lmo1011.

Subsystem: Lysine biosynthesis